Cardiolipin Biosynthesis CL(18:4(6Z,9Z,12Z,15Z)/18:2(9Z,12Z)/22:5(7Z,10Z,13Z,16Z,19Z)/18:2(9Z,12Z)) (SMP0219999)

Organism: Homo sapiens
Category: Metabolite Pathway / Metabolic

Description
Cardiolipin (CL) is an important component of the inner mitochondrial membrane where it constitutes about 20% of the total lipid composition. It is essential for the optimal function of numerous enzymes that are involved in mitochondrial energy metabolism (Wikipedia). Cardiolipin biosynthesis occurs mainly in the mitochondria, but there also exists an alternative synthesis route for CDP-diacylglycerol that takes place in the endoplasmic reticulum. This second route may supplement this pathway. All membrane-localized enzymes are coloured dark green in the image. First, dihydroxyacetone phosphate (or glycerone phosphate) from glycolysis is used by the cytosolic enzyme glycerol-3-phosphate dehydrogenase [NAD(+)] to synthesize sn-glycerol 3-phosphate. Second, the mitochondrial outer membrane enzyme glycerol-3-phosphate acyltransferase esterifies an acyl-group to the sn-1 position of sn-glycerol 3-phosphate to form 1-acyl-sn-glycerol 3-phosphate (lysophosphatidic acid or LPA). Third, the enzyme 1-acyl-sn-glycerol-3-phosphate acyltransferase converts LPA into phosphatidic acid (PA or 1,2-diacyl-sn-glycerol 3-phosphate) by esterifying an acyl-group to the sn-2 position of the glycerol backbone. PA is then transferred to the inner mitochondrial membrane to continue cardiolipin synthesis. Fourth, magnesium-dependent phosphatidate cytidylyltransferase catalyzes the conversion of PA into CDP-diacylglycerol. Fifth, CDP-diacylglycerol--glycerol-3-phosphate 3-phosphatidyltransferase synthesizes phosphatidylglycerophosphate (PGP). Sixth, phosphatidylglycerophosphatase and protein-tyrosine phosphatase dephosphorylates PGP to form phosphatidylglycerol (PG). Last, cardiolipin synthase catalyzes the synthesis of cardiolipin by transferring a phosphatidyl group from a second CDP-diacylglycerol to PG. It requires a divalent metal cation cofactor.

Reactions among these elements
1. Dihydroxyacetone phosphate + NADH => Glycerol 3-phosphate + NAD; catalysed by Glycerol-3-phosphate dehydrogenase [NAD(+)], cytoplasmic (GPD1)
2. Stearidonoyl-CoA + Glycerol 3-phosphate => Coenzyme A + LysoPA(18:4(6Z,9Z,12Z,15Z)/0:0); catalysed by Glycerol-3-phosphate acyltransferase (GPAM)

Proteins
Glycerol-3-phosphate dehydrogenase [NAD(+)], cytoplasmic (GPD1, P21695); 1-Acyl-sn-glycerol-3-phosphate acyltransferase epsilon (AGPAT5, Q9NUQ2); Phosphatidate cytidylyltransferase 2 (CDS2, O95674); CDP-diacylglycerol--glycerol-3-phosphate 3-phosphatidyltransferase, mitochondrial (PGS1, Q32NB8); Phosphatidylglycerophosphatase and protein-tyrosine phosphatase 1 (PTPMT1, Q8WUK0); Cardiolipin synthase (CRLS1, Q9UJA2); Glycerol-3-phosphate acyltransferase

Genes in the diagram
GPAM

Metabolites
CDP-DG(22:5(7Z,10Z,13Z,16Z,19Z)/18:2(9Z,12Z)); Coenzyme A; Cytidine monophosphate; Cytidine triphosphate; Dihydroxyacetone phosphate; Glycerol 3-phosphate; Hydrogen Ion; Linoleoyl-CoA; LysoPA(18:4(6Z,9Z,12Z,15Z)/0:0); NAD; NADH; PA(18:4(6Z,9Z,12Z,15Z)/18:2(9Z,12Z)); PG(16:0/16:0); Phosphate; Pyrophosphate; Stearidonoyl-CoA; Water

References
PMID 16678169, PMID 21173190, PMID 22409430, PMID 18238778, PMID 16460752, PMID 24549054, PMID 7772607, PMID 14702039, PMID 17974005